One subsystem of bigg_iAF692-sbml3 (dengxiao01/model_contorl), a genome-scale metabolic model of Methanosarcina barkeri str. Fusaro: 2 reactions.
The model file names no subsystems; reactions are grouped by the subsystem or pathway that their identifiers have in BiGG, VMH, KEGG or MetaCyc, so a group may be only a fragment of its pathway.

Boundary reactions, extracellular region, both ways: Na(+).
Boundary reactions, extracellular region, leaves the system: L-valine.

Subsystem: Intracellular source/sink